# Cardiolipin Biosynthesis CL(i-12:0/a-17:0/i-18:0/21:0) (SMP0367555)

Organism: Homo sapiens
Category: Metabolite Pathway / Metabolic

## Summary
Cardiolipin (CL) is an important component of the inner mitochondrial membrane where it constitutes about 20% of the total lipid composition. It is essential for the optimal function of numerous enzymes that are involved in mitochondrial energy metabolism (Wikipedia). Cardiolipin biosynthesis occurs mainly in the mitochondria, but there also exists an alternative synthesis route for CDP-diacylglycerol that takes place in the endoplasmic reticulum. This second route may supplement this pathway. All membrane-localized enzymes are coloured dark green in the image. First, dihydroxyacetone phosphate (or glycerone phosphate) from glycolysis is used by the cytosolic enzyme glycerol-3-phosphate dehydrogenase [NAD(+)] to synthesize sn-glycerol 3-phosphate. Second, the mitochondrial outer membrane enzyme glycerol-3-phosphate acyltransferase esterifies an acyl-group to the sn-1 position of sn-glycerol 3-phosphate to form 1-acyl-sn-glycerol 3-phosphate (lysophosphatidic acid or LPA). Third, the enzyme 1-acyl-sn-glycerol-3-phosphate acyltransferase converts LPA into phosphatidic acid (PA or 1,2-diacyl-sn-glycerol 3-phosphate) by esterifying an acyl-group to the sn-2 position of the glycerol backbone. PA is then transferred to the inner mitochondrial membrane to continue cardiolipin synthesis. Fourth, magnesium-dependent phosphatidate cytidylyltransferase catalyzes the conversion of PA into CDP-diacylglycerol. Fifth, CDP-diacylglycerol--glycerol-3-phosphate 3-phosphatidyltransferase synthesizes phosphatidylglycerophosphate (PGP). Sixth, phosphatidylglycerophosphatase and protein-tyrosine phosphatase dephosphorylates PGP to form phosphatidylglycerol (PG). Last, cardiolipin synthase catalyzes the synthesis of cardiolipin by transferring a phosphatidyl group from a second CDP-diacylglycerol to PG. It requires a divalent metal cation cofactor.

## Reactions among these elements
1. Dihydroxyacetone phosphate + NADH => Glycerol 3-phosphate + NAD; enzyme: Glycerol-3-phosphate dehydrogenase [NAD(+)], cytoplasmic (GPD1)
2. Isododecanoyl-CoA + Glycerol 3-phosphate => Coenzyme A + LysoPA(i-12:0/0:0); enzyme: Glycerol-3-phosphate acyltransferase (GPAM)
3. LysoPA(i-12:0/0:0) + Anteisoheptadecanoyl-CoA => PA(i-12:0/a-17:0) + Coenzyme A; enzyme: 1-Acyl-sn-glycerol-3-phosphate acyltransferase epsilon (AGPAT5)
4. Cytidine triphosphate + PA(i-12:0/a-17:0) => Pyrophosphate + CDP-DG(i-12:0/a-17:0); enzyme: Phosphatidate cytidylyltransferase 2 (CDS2)
5. CDP-DG(i-12:0/a-17:0) + Glycerol 3-phosphate => PGP(i-12:0/a-17:0) + Cytidine monophosphate; enzyme: CDP-diacylglycerol--glycerol-3-phosphate 3-phosphatidyltransferase, mitochondrial (PGS1)

## Proteins
Glycerol-3-phosphate dehydrogenase [NAD(+)], cytoplasmic (GPD1, P21695); 1-Acyl-sn-glycerol-3-phosphate acyltransferase epsilon (AGPAT5, Q9NUQ2); Phosphatidate cytidylyltransferase 2 (CDS2, O95674); CDP-diacylglycerol--glycerol-3-phosphate 3-phosphatidyltransferase, mitochondrial (PGS1, Q32NB8); Phosphatidylglycerophosphatase and protein-tyrosine phosphatase 1 (PTPMT1, Q8WUK0); Cardiolipin synthase (CRLS1, Q9UJA2); Glycerol-3-phosphate acyltransferase

## Genes in the diagram
GPAM

## Metabolites
Anteisoheptadecanoyl-CoA; CDP-DG(i-12:0/a-17:0); Coenzyme A; Cytidine monophosphate; Cytidine triphosphate; Dihydroxyacetone phosphate; Glycerol 3-phosphate; Hydrogen Ion; Isododecanoyl-CoA; LysoPA(i-12:0/0:0); NAD; NADH; PA(i-12:0/a-17:0); PG(16:0/16:0); PGP(i-12:0/a-17:0); Phosphate; Pyrophosphate; Water

## References
PMID 16678169, PMID 21173190, PMID 22409430, PMID 16460752, PMID 24549054, PMID 7772607, PMID 14702039, PMID 17974005